S85_minglc_871_04-11-2021 (andreas-wagner-uzh/community-assembly-2022): Propanoate metabolism
Organism: an organism or community that the file does not name
4 reactions.
The model file names no subsystems; reactions are grouped by the subsystem or pathway that their identifiers have in BiGG, VMH, KEGG or MetaCyc, so a group may be only a fragment of its pathway.

- NADP + CoA + 3-Oxopropanoate <=> NADPH + H+ + Malonyl-CoA in the cytosol. 3-Oxopropanoate:NADP+ oxidoreductase (decarboxylating,, no gene assigned.
- Pyruvate + Malonyl-CoA <=> Acetyl-CoA + Oxaloacetate in the cytosol. Malonyl-CoA:pyruvate carboxyltransferase, no gene assigned.
- CoA + Propionyladenylate <=> AMP + Propionyl-CoA in the cytosol. Propinol adenylate:CoA ligase (AMP-forming), no gene assigned.
- CoA + Methylmalonate => H2O + mmcoa-S in the cytosol. (S)-Methylmalonyl-CoA hydrolase, no gene assigned.